AGORA2 Escherichia coli P0304816 7: Reactions with no subsystem
Organism: Escherichia coli P0304816 7
38 reactions and 12 genes.

1. ATP synthase (four protons for one ATP), periplasmatic (ATPS4pp)
   ADP [cytosol] + 4 H+ [periplasm] + phosphate [cytosol] => ATP [cytosol] + H2O [cytosol] + 3 H+ [cytosol]

2. cytochrome oxidase bd (ubiquinol-8: 2 protons), periplasmatic (CYTBDpp)
   2 H+ [cytosol] + 0.5 O2 [cytosol] + Ubiquinol-8 [cytosol] => H2O [cytosol] + 2 H+ [periplasm] + Ubiquinone-8 [cytosol]

3. formate dehydrogenase (quinone-8: 2 protons), periplasmatic (FDH2pp)
   Formate [cytosol] + 3 H+ [cytosol] + Ubiquinone-8 [cytosol] => CO2 [cytosol] + 2 H+ [periplasm] + Ubiquinol-8 [cytosol]

4. FMNH2-dependent monooxygenase (FDMO), EC 1.14.14.5
   Reduced FMN + Isethionic acid + O2 => FMN + glycolaldehyde + H2O + H+ + Sulfite  (cytosol)
   Genes: ECP03048167_RS04415

5. FMNH2-dependent monooxygenase (methanesulfonate) (FDMO2), EC 1.14.14.34, 1.14.14.5, 1.14.14.
   Reduced FMN + methanesulfonate + O2 => formaldehyde + FMN + H2O + H+ + Sulfite  (cytosol)
   Genes: ECP03048167_RS04415

6. FMNH2-dependent monooxygenase (ethanesulfonate) (FDMO3)
   ethanesulfonate + Reduced FMN + O2 => Acetaldehyde + FMN + H2O + H+ + Sulfite  (cytosol)
   Genes: ECP03048167_RS04415

7. FMNH2-dependent monooxygenase (butanesulfonate) (FDMO4), EC 1.14.14.5
   butanesulfonate + Reduced FMN + O2 => Butanal + FMN + H2O + H+ + Sulfite  (cytosol)
   Genes: ECP03048167_RS04415

8. FMN-dependent monooxygenase (hexanesulfonate) (FDMO5)
   Reduced FMN + hexanesulfonate + O2 => FMN + H2O + H+ + hexanal + Sulfite  (cytosol)
   Genes: ECP03048167_RS04415

9. FMNH2-dependent monooxygenase (sulfoacetate) (FDMO6)
   Reduced FMN + O2 + sulfoacetate => FMN + glyoxylate + H2O + H+ + Sulfite  (cytosol)
   Genes: ECP03048167_RS04415

10. frdo (FRDO), EC 1.18.1.2
   Reduced ferredoxin + NADP+ => Oxidized ferredoxin + H+ + NADPH  (cytosol)
   Genes: ECP03048167_RS21860

11. hydrogen:ferredoxin oxidoreductase (HYD4), EC 1.12.7.2
   Reduced ferredoxin => Oxidized ferredoxin + Hydrogen  (cytosol)

12. hydrogenase (ubiquinone-8: 2 protons), periplasmatic (HYD1pp)
   Hydrogen [cytosol] + 2 H+ [cytosol] + Ubiquinone-8 [cytosol] => 2 H+ [periplasm] + Ubiquinol-8 [cytosol]

13. Hydrogenase (menaquinone8: 2 protons), periplasmatic (HYD2pp)
   Hydrogen [cytosol] + 2 H+ [cytosol] + Menaquinone 8 [cytosol] => 2 H+ [periplasm] + Menaquinol 8 [cytosol]

14. Cytochrome oxidase, proton pump (Menaquinol), periplasmatic (CYOmqpp)
   4 H+ [cytosol] + Menaquinol 8 [cytosol] + 0.5 O2 [cytosol] => H2O [cytosol] + 4 H+ [periplasm] + Menaquinone 8 [cytosol]

15. NADH dehydrogenase (menaquinone-8 & 0 protons) (NADH10), EC 1.6.5.3
   H+ + Menaquinone 8 + NADH => Menaquinol 8 + NAD+  (cytosol)
   Genes: ECP03048167_RS05685

16. cytochrome oxidase bd (menaquinol-8: 2 protons), periplasmatic (CYTBD2pp)
   2 H+ [cytosol] + Menaquinol 8 [cytosol] + 0.5 O2 [cytosol] => H2O [cytosol] + 2 H+ [periplasm] + Menaquinone 8 [cytosol]

17. bio1
   0.0079397 10-Formyltetrahydrofolate + 0.0079397 2-Demethylmenaquinone 8 + 0.0079397 5-Methyltetrahydrofolate + 0.0079397 acyl carrier protein + 0.0018061 Peptidoglycan polymer (n subunits) + 0.0079397 Adenosylcobalamin + 0.26756 L-alanine + 0.0079397 S-Adenosyl-L-methionine + 0.1934 L-arginine + 0.14833 L-asparagine + 0.14833 L-aspartate + 41.2914 ATP + 0.0079397 calcium(2+) + 0.0079397 Chloride + 0.0085871 cardiolipin (tetraoctadecanoyl, n-C18:0) + 0.0085871 cardiolipin (14-methyl-hexadecanoyl, anteiso-C17) + 0.0085871 cardiolipin (15-methyl-hexadecanoyl, iso-C17) + 0.0079397 CoA + 0.0079397 Co2+ + 0.025039 core oligosaccharide lipid A + 0.026124 CTP + 0.0079397 Cu2+ + 0.056954 L-cysteine + 0.013302 dATP + 0.013571 dCTP + 0.013571 dGTP + DNA replication + 0.02504 dTDP-L-rhamnose + 0.013302 dTTP + 0.0079397 FAD + 0.0079397 Fe2+ + 0.0079397 Fe3+ + 0.261 L-glutamine + 0.261 L-glutamate + 0.40933 Glycine + 0.0079397 Reduced glutathione + 0.042403 GTP + 41.257 H+ + 0.081948 L-histidine + 0.27043 L-isoleucine + 0.0079397 potassium + 0.02504 KDO(2)-lipid IV(A) with laurate + 0.34746 L-leucine + 0.3237 L-lysine + 0.1135 L-methionine + 0.0079397 magnesium + 0.0079397 Mn2+ + 0.0079397 Menaquinone 8 + 0.0079397 NAD+ + 0.0079397 NADP+ + 0.0085871 phosphatidylethanolamine (dioctadecanoyl, n-C18:0) + 0.0085871 Phosphatidylethanolamine (14-methyl-hexadecanoyl, anteiso-C17) + 0.0085871 Phosphatidylethanolamine (15-methyl-hexadecanoyl, iso-C17) + 0.0085871 Phosphatidylglycerol (dioctadecanoyl, n-C18:0) + 0.0085871 Phosphatidylglycerol (14-methyl-hexadecanoyl, anteiso-C17) + 0.0085871 Phosphatidylglycerol (15-methyl-hexadecanoyl, iso-C17) + 0.17619 L-phenylalanine + 0.0079397 Protoheme + 0.16103 L-proline + Protein biosynthesis + 0.0079397 Putrescine + 0.0079397 Pyridoxal 5-phosphate + 0.0079397 Ubiquinone-8 + 0.0079397 Riboflavin + RNA transcription + 0.21675 L-serine + 0.0079397 Siroheme + 0.0079397 sulfate + 0.0079397 Spermidine + 0.0079397 5,6,7,8-Tetrahydrofolate + 0.0079397 Thiamine diphosphate + 0.18684 L-threonine + 0.054496 L-tryptophan + 0.11104 L-tyrosine + 0.0018061 Undecaprenyl diphosphate + 0.028225 UTP + 0.30772 L-valine + 0.0079397 Zinc => 0.0072242 Peptidoglycan polymer (n-1 subunits) + 41.257 ADP + 0.0079397 apoprotein + Produced biomass + 0.0079397 Cobinamide + 0.0079397 5,6-Dimethylbenzimidazole + 45.354 H2O + 41.2491 phosphate + 0.18489 Diphosphate  (cytosol)

18. Dimethyl sulfoxide reductase (Menaquinol 8) (DMSOR1), EC 1.8.5.3
   Dimethyl sulfoxide + Menaquinol 8 => Dimethyl sulfide + H2O + Menaquinone 8  (cytosol)
   Genes: ECP03048167_RS04210 and ECP03048167_RS04205 and ECP03048167_RS04215

19. Dimethyl sulfoxide reductase (Menaquinol), periplasmatic (DMSORmqpp)
   Dimethyl sulfoxide [periplasm] + Menaquinol 8 [cytosol] => Dimethyl sulfide [periplasm] + H2O [periplasm] + Menaquinone 8 [cytosol]

20. Ammonia-forming cytochrome c nitrite reductase, periplasmic (Menaquinol), periplasmatic (NO2rPmqpp)
   2 H+ [periplasm] + 3 Menaquinol 8 [cytosol] + Nitrite [periplasm] => 2 H2O [periplasm] + 3 Menaquinone 8 [cytosol] + Ammonium [periplasm]

21. Nitrate reductase (Menaquinol-8), periplasmatic (NO3R2pp)
   2 H+ [cytosol] + Menaquinol 8 [cytosol] + Nitrate [cytosol] => H2O [cytosol] + 2 H+ [periplasm] + Menaquinone 8 [cytosol] + Nitrite [cytosol]

22. nitrite Reductase (NADH) (NTRIR2x), EC 1.7.1.15
   5 H+ + 3 NADH + Nitrite => 2 H2O + 3 NAD+ + Ammonium  (cytosol)
   Genes: 1116183.3.3639_50.peg

23. Nitrite reductase (NADP) (NTRIR2y), EC 1.7.1.4
   5 H+ + 3 NADPH + Nitrite => 2 H2O + 3 NADP+ + Ammonium  (cytosol)
   Genes: 1116183.3.3639_50.peg

24. Cytochrome c nitrite reductase (NTRIR5), EC 1.7.2.2
   6 Ferricytochrome c + 2 H2O + Ammonium <=> 6 Ferrocytochrome C + 8 H+ + Nitrite  (cytosol)
   Genes: ECP03048167_RS22690

25. Respiratory nitrate reductase, periplasmic (Menaquinol), periplasmatic (NO3rPmqpp)
   Menaquinol 8 [cytosol] + Nitrate [periplasm] => H2O [periplasm] + Menaquinone 8 [cytosol] + Nitrite [periplasm]

26. Ammonia-forming cytochrome c nitrite reductase, periplasmic (Ubiquinol), periplasmatic (NO2rPuqpp)
   2 H+ [periplasm] + Nitrite [periplasm] + 3 Ubiquinol-8 [cytosol] => 2 H2O [periplasm] + Ammonium [periplasm] + 3 Ubiquinone-8 [cytosol]

27. Trimethylamine N-oxide reductase (menaquinol 8) (TMAOR1), EC 1.6.6.9
   H+ + Menaquinol 8 + Trimethylamine N-oxide => H2O + Menaquinone 8 + trimethylamine  (cytosol)
   Genes: ECP03048167_RS04210 and ECP03048167_RS04205 and ECP03048167_RS04215

28. Trimethylamine N-oxide reductase menaquinol 8 (extracellular) irreversible, periplasmatic (TMAOR1epp)
   H+ [periplasm] + Menaquinol 8 [cytosol] + Trimethylamine N-oxide [periplasm] => H2O [periplasm] + Menaquinone 8 [cytosol] + trimethylamine [periplasm]

29. Trimethylamine N-oxide reductase demethylmenaquinol 8 (extracellular), periplasmatic (TMAOR2epp)
   2-Demethylmenaquinol 8 [cytosol] + H+ [periplasm] + Trimethylamine N-oxide [periplasm] <=> 2-Demethylmenaquinone 8 [cytosol] + H2O [periplasm] + trimethylamine [periplasm]

30. Hydrogenase (Demethylmenaquinone-8: 2 protons) (HYD3), EC 1.12.99.6
   2-Demethylmenaquinone 8 + Hydrogen => 2-Demethylmenaquinol 8  (cytosol)
   Genes: (ECP03048167_RS16710 or ECP03048167_RS04610) and (ECP03048167_RS04615 or ECP03048167_RS16695)

31. Dimethyl sulfoxide reductase (Demethylmenaquinol 8) (DMSOR2), EC 1.8.5.3
   2-Demethylmenaquinol 8 + Dimethyl sulfoxide => 2-Demethylmenaquinone 8 + Dimethyl sulfide + H2O  (cytosol)
   Genes: ECP03048167_RS04215 and ECP03048167_RS04205 and ECP03048167_RS04210

32. NADH dehydrogenase (demethylmenaquinone-8 & 0 protons) (NADH9), EC 1.6.5.3
   2-Demethylmenaquinone 8 + H+ + NADH => 2-Demethylmenaquinol 8 + NAD+  (cytosol)
   Genes: ECP03048167_RS05685

33. Dimethyl sulfoxide reductase (2-demethylmenaquinone), periplasmatic (DMSORdmqpp)
   2-Demethylmenaquinol 8 [cytosol] + Dimethyl sulfoxide [periplasm] => 2-Demethylmenaquinone 8 [cytosol] + Dimethyl sulfide [periplasm] + H2O [periplasm]

34. Trimethylamine N-oxide reductase (demethylmenaquinol 8) (TMAOR2), EC 1.6.6.9
   2-Demethylmenaquinol 8 + H+ + Trimethylamine N-oxide => 2-Demethylmenaquinone 8 + H2O + trimethylamine  (cytosol)
   Genes: ECP03048167_RS04205 and ECP03048167_RS04215 and ECP03048167_RS04210

35. NADH dehydrogenase (ubiquinone-8 ) (NADH5), EC 1.6.5.3
   H+ + NADH + Ubiquinone-8 => NAD+ + Ubiquinol-8  (cytosol)
   Genes: ECP03048167_RS05685

36. NADH dehydrogenase (ubiquinone-8 & 3.5 protons), periplasmatic (NADH6pp)
   4.5 H+ [cytosol] + NADH [cytosol] + Ubiquinone-8 [cytosol] => 3.5 H+ [periplasm] + NAD+ [cytosol] + Ubiquinol-8 [cytosol]

37. Nitrate reductase (Ubiquinol-8), periplasmatic (NO3R1pp)
   2 H+ [cytosol] + Nitrate [cytosol] + Ubiquinol-8 [cytosol] => H2O [cytosol] + 2 H+ [periplasm] + Nitrite [cytosol] + Ubiquinone-8 [cytosol]

38. Respiratory nitrate reductase, periplasmic (Ubiquinol), periplasmatic (NO3rPuqpp)
   Nitrate [periplasm] + Ubiquinol-8 [cytosol] => H2O [periplasm] + Nitrite [periplasm] + Ubiquinone-8 [cytosol]

Genes: ECP03048167_RS04210, ECP03048167_RS04205, ECP03048167_RS04215, ECP03048167_RS04415, ECP03048167_RS21860, ECP03048167_RS16710, ECP03048167_RS04610, ECP03048167_RS04615, ECP03048167_RS16695, ECP03048167_RS05685, 1116183.3.3639_50.peg, ECP03048167_RS22690